One subsystem of SRR9275516.asm1 (Gibbons-Lab/2021_microbiome_course_data), a genome-scale metabolic model of an organism or community that the file does not name: 7 reactions and 4 genes.
The model file names no subsystems; reactions are grouped by the subsystem or pathway that their identifiers have in BiGG, VMH, KEGG or MetaCyc, so a group may be only a fragment of its pathway.

1. Alkaline phosphatase
   Dihydroxyacetone phosphate + H2O → Dihydroxyacetone + Phosphate  (cytosol)
   Genes: k141_6_30

2. Glycerate kinase
   ATP + (R)-Glycerate → 3-Phospho-D-glycerate + ADP + H+  (cytosol)
   Genes: k141_11_12

3. Glycerophosphodiester phosphodiesterase (Glycerophosphocholine)
   Sn-Glycero-3-phosphocholine + H2O → Choline + Glycerol 3-phosphate + H+  (extracellular space)
   Genes: k141_22_129

4. Glycerophosphodiester phosphodiesterase (Glycerophosphoethanolamine)
   Glycerophosphoglycerol + H2O → Glycerol 3-phosphate + Glycerol + H+  (extracellular space)
   Genes: k141_22_129

5. Glycerophosphodiester phosphodiesterase (Glycerophosphoserine)
   Glycerophosphoserine + H2O → Glycerol 3-phosphate + H+ + L-Serine  (extracellular space)
   Genes: k141_22_129

6. Glycerophosphodiester phosphodiesterase (Glycerophosphoglycerol)
   Glycerophosphoglycerol [extracellular space] + H2O [cytosol] → Glycerol 3-phosphate [cytosol] + Glycerol [cytosol] + H+ [cytosol]
   Genes: k141_22_129

7. NAD diphosphatase, peroxisomal
   H2O + NAD+ ⇌ AMP + NMN + 2 H+  (cytosol)
   Genes: k141_13_179

Subsystem: Lipid Metabolism